One subsystem of C_symbiosum (DriesClose/Validation-PaRMMoSaHN), a genome-scale metabolic model of an organism or community that the file does not name: 7 reactions and 8 genes.

reaction | equation | compartment | EC | gene rule | PMID
L-Tryptophan:2-oxoglutarate aminotransferase | 2-Oxoglutarate + L-Tryptophan <-> L-Glutamate + Indolepyruvate | cytosol | 2.6.1.1, 2.6.1.57, 2.6.1.27 | NOEMGP_12130 or NOEMGP_17970 or NOEMGP_22015 | -
5-Hydroxy-L-tryptophan:2-oxoglutarate aminotransferase | 2-Oxoglutarate + 5-Hydroxy-L-tryptophan <-> L-Glutamate + 5-Hydroxyindolepyruvate | cytosol | 2.6.1.1, 2.6.1.57, 2.6.1.27 | NOEMGP_12130 or NOEMGP_17970 or NOEMGP_22015 | -
L-phenylalanine ammonia-lyase (trans-cinnamate-forming) | L-Phenylalanine -> NH3 + (E)-Cinnamate | cytosol | 4.3.1.23, 4.3.1.25 | NOEMGP_00750 or NOEMGP_14320 or NOEMGP_14590 or NOEMGP_16815 | -
Phenyllactate:NAD+ oxidoreductase | NAD + PLCT <-> H+ + NADH + Phenylpyruvate | cytosol | 1.1.1.110, 1.1.1.222 | NOEMGP_16930 | -
Phenyllactate:NADP+ oxidoreductase | NADP + PLCT <-> H+ + NADPH + Phenylpyruvate | cytosol | 1.1.1.110, 1.1.1.222 | NOEMGP_16930 | -
4-hydroxyphenyllactate:NAD+ oxidoreductase | NAD + HPL <-> H+ + NADH + p-hydroxyphenylpyruvate | cytosol | 1.1.1.110, 1.1.1.222 | NOEMGP_16930 | -
4-Hydroxyphenyllactate:NADP+ oxidoreductase | NADP + HPL <-> H+ + NADPH + p-hydroxyphenylpyruvate | cytosol | 1.1.1.110, 1.1.1.222 | NOEMGP_16930 | -

Subsystem: rosmarinic acid biosynthesis I